Paracoccus_newNamespaces_cFBA (Riemer1818/cattlelyst_models_2021): Aminobenzoate degradation
Organism: Paracoccus denitrificans
3 reactions and 4 genes.
The model file names no subsystems; reactions are grouped by the subsystem or pathway that their identifiers have in BiGG, VMH, KEGG or MetaCyc, so a group may be only a fragment of its pathway.

- H2O + Benzamide -> NH3 + Benzoate in the cytosol. Acylamide aminohydrolase (EC 3.5.1.4), encoded by fig|266.10.peg.3824 or fig|266.10.peg.2293.
- H2O + 4-Nitrophenyl phosphate -> Phosphate + PNP in the cytosol. 4-Nitrophenyl phosphate phosphohydrolase (EC 3.1.3.1, 3.1.3.2, 3.1.3.41), encoded by fig|266.10.peg.632.
- H+ + 4-Hydroxybenzoate <-> CO2 + Phenol in the cytosol. 4 hydroxybenzoate carboxy lyase phenol forming (EC 4.1.1.61), encoded by fig|266.10.peg.4828.

Genes: fig|266.10.peg.3824, fig|266.10.peg.2293, fig|266.10.peg.632, fig|266.10.peg.4828